Ubiquinone and other terpenoid-quinone biosynthesis in Rhizobium leguminosarum bv. trifolii (strain WSM1325)
Subsystem of Path2Models BMID000000141891, a genome-scale metabolic model of Rhizobium leguminosarum bv. trifolii (strain WSM1325). It holds 22 reactions and 28 genes.
The model assigns no subsystems; reactions are grouped by the KEGG pathway of their KEGG reaction, so a group may be only a fragment of its pathway. Arrows are two-way because the pipeline did not curate directions.

reaction | equation | compartment | EC | gene rule | PMID
S-adenosyl-L-methionine:3-(all-trans-octaprenyl)benzene-1,2-diol 2-O-methyltransferase | H(+) + 2-methoxy-6-(all-trans-octaprenyl)phenol + S-adenosyl-L-homocysteine ⇌ S-adenosyl-L-methionine + 3-(all-trans-octaprenyl)benzene-1,2-diol | intracellular | 2.1.1.222, 2.1.1.64 | Rleg_1298 or Rleg_3209 or Rleg_3819 or MetaCyc_GHX2_6744_MONOMER or MetaCyc_GHX2_2561_MONOMER or MetaCyc_GHX2_2578_MONOMER or MetaCyc_GHX2_2851_MONOMER | -
R04987 | 3-(all-trans-octaprenyl)benzene-1,2-diol + H2O + NADP(+) ⇌ H(+) + 2-octaprenylphenol + dioxygen + NADPH | intracellular | 1.14.13.- | Rleg_4637 or MetaCyc_GHX2_4700_MONOMER | -
3-octaprenyl-4-hydroxybenzoate carboxy-lyase | H(+) + 4-hydroxy-3-octaprenylbenzoate ⇌ CO(2) + 2-octaprenylphenol | intracellular | 4.1.1.- | Rleg_3995 or MetaCyc_GHX2_4044_MONOMER or MetaCyc_GHX2_4045_MONOMER | -
4-hydroxy-3-polyprenylbenzoate carboxy-lyase | H(+) + 4-Hydroxy-3-polyprenylbenzoate ⇌ CO(2) + 2-Polyprenylphenol | intracellular | 4.1.1.- | Rleg_3995 | -
2-polyprenylphenol,NADPH:oxygen oxidoreductase (6-hydroxylating) | H2O + NADP(+) + 2-Polyprenyl-6-hydroxyphenol ⇌ H(+) + dioxygen + 2-Polyprenylphenol + NADPH | intracellular | - | Rleg_4637 | -
4-Hydroxyphenylpyruvate:oxygen oxidoreductase (hydroxylating,decarboxylating) | CO(2) + homogentisate ⇌ 3-(4-hydroxyphenyl)pyruvate + dioxygen | intracellular | 1.13.11.27 | Rleg_1510 or Rleg_7092 or MetaCyc_GHX2_5991_MONOMER or MetaCyc_GHX2_1527_MONOMER | -
L-tyrosine:2-oxoglutarate aminotransferase | 2-oxoglutarate + L-tyrosine zwitterion ⇌ 3-(4-hydroxyphenyl)pyruvate + L-glutamate | intracellular | 2.6.1.1, 2.6.1.5, 2.6.1.57, 2.6.1.9 | Rleg_2997 or Rleg_6368 or Rleg_1120 or Rleg_3873 or Rleg_4158 or Rleg_4005 | -
R08773 | H2O + 2-Polyprenyl-6-methoxy-1,4-benzoquinone ⇌ dioxygen + 2-Polyprenyl-6-methoxyphenol | intracellular | 1.14.13.- | Rleg_1827 or Rleg_4096 | -
S-adenosyl-L-methionine:3-polyprenylcatechol 1-O-methyltransferase | H(+) + S-adenosyl-L-homocysteine + 2-Polyprenyl-6-methoxyphenol ⇌ S-adenosyl-L-methionine + 2-Polyprenyl-6-hydroxyphenol | intracellular | 2.1.1.222 | Rleg_1298 or Rleg_3209 or Rleg_3819 | -
R08781 | S-adenosyl-L-homocysteine + Ubiquinone ⇌ S-adenosyl-L-methionine + 2-Polyprenyl-3-methyl-5-hydroxy-6-methoxy-1,4-benzoquinone | intracellular | 2.1.1.114, 2.1.1.64 | Rleg_1298 or Rleg_3209 or Rleg_3819 | -
R05614 | H(+) + S-adenosyl-L-homocysteine + Ubiquinone-8 ⇌ S-adenosyl-L-methionine + 5-hydroxy-6-methoxy-3-methyl-2-octaprenyl-1,4-benzoquinone | intracellular | 2.1.1.64 | Rleg_1298 or Rleg_3209 or Rleg_3819 | -
R06859 | H(+) + Phylloquinone + S-adenosyl-L-homocysteine ⇌ S-adenosyl-L-methionine + demethylphylloquinone | intracellular | 2.1.1.163 | Rleg_4638 | -
S-adenosyl-L-methione:demethylmenaquinone methyltransferase | H(+) + S-adenosyl-L-homocysteine + Menaquinone ⇌ S-adenosyl-L-methionine + 2-Demethylmenaquinone | intracellular | 2.1.1.163 | Rleg_4638 | -
R08774 | S-adenosyl-L-homocysteine + 2-Polyprenyl-3-methyl-6-methoxy-1,4-benzoquinone ⇌ S-adenosyl-L-methionine + 2-Polyprenyl-6-methoxy-1,4-benzoquinone | intracellular | 2.1.1.201 | Rleg_4638 | -
methyltransferase | H(+) + S-adenosyl-L-homocysteine + 2-Octaprenyl-3-methyl-6-methoxy-1,4-benzoquinone ⇌ S-adenosyl-L-methionine + 6-methoxy-2-octaprenyl-1,4-benzoquinone | intracellular | 2.1.1.163, 2.1.1.201 | Rleg_4638 | -
R04989 | 2-methoxy-6-(all-trans-octaprenyl)phenol + dioxygen + NADPH ⇌ 6-methoxy-2-octaprenyl-1,4-benzoquinone + H2O + NADP(+) | intracellular | 1.14.13.- | Rleg_1827 or Rleg_4096 | -
NADH:menaquinone oxidoreductase | H(+) + NADH(2-) + Menaquinone ⇌ NAD(+) + Menaquinol | intracellular | 1.6.5.2 | Rleg_2441 | -
NADH:phylloquinone oxidoreductase | H(+) + NADH(2-) + Phylloquinone ⇌ phyllohydroquinone + NAD(+) | intracellular | 1.6.5.2 | Rleg_2441 | -
Polyisopentenylpyrolinate:4-hydroxybenzoate nonaprenyltransferase | H(+) + diphosphate(3-) + 4-Hydroxy-3-polyprenylbenzoate ⇌ 4-hydroxybenzoate + all-trans-Polyprenyl diphosphate | intracellular | 2.5.1.-, 2.5.1.39 | Rleg_0588 | -
all-trans-octaprenyl-diphosphate:4-hydroxybenzoate 3-octaprenyltransferase | 4-hydroxybenzoate + all-trans-Octaprenyl diphosphate ⇌ diphosphate(3-) + 4-hydroxy-3-octaprenylbenzoate | intracellular | 2.5.1.-, 2.5.1.39 | Rleg_0588 or MetaCyc_GHX2_7218_MONOMER | -
solanesyl-diphosphate:4-hydroxybenzoate nonaprenyltransferase | H(+) + diphosphate(3-) + nonaprenyl-4-hydroxybenzoate ⇌ 4-hydroxybenzoate + Solanesyl diphosphate | intracellular | 2.5.1.39 | - | -
R05616 | all-trans-Hexaprenyl diphosphate + 4-hydroxybenzoate ⇌ diphosphate(3-) + 3-hexaprenyl-4-hydroxybenzoate | intracellular | 2.5.1.-, 2.5.1.39 | - | -

Genes: Rleg_1298, Rleg_3209, Rleg_3819, MetaCyc_GHX2_6744_MONOMER, MetaCyc_GHX2_2561_MONOMER, MetaCyc_GHX2_2578_MONOMER, MetaCyc_GHX2_2851_MONOMER, Rleg_4637, MetaCyc_GHX2_4700_MONOMER, Rleg_3995, MetaCyc_GHX2_4044_MONOMER, MetaCyc_GHX2_4045_MONOMER, Rleg_1510, Rleg_7092, MetaCyc_GHX2_5991_MONOMER, MetaCyc_GHX2_1527_MONOMER, Rleg_0588, MetaCyc_GHX2_7218_MONOMER, Rleg_4638, Rleg_1827, Rleg_4096, Rleg_2441, Rleg_2997, Rleg_6368, Rleg_1120, Rleg_3873, Rleg_4158, Rleg_4005